Cardiolipin Biosynthesis CL(18:2(9Z,12Z)/18:2(9Z,12Z)/18:2(9Z,12Z)/18:3(9Z,12Z,15Z)) (SMP0071819, PW072835)

Organism: Mus musculus
Category: Metabolic
Propagated by homology from PW030283

Summary
Cardiolipin (CL) is an important component of the inner mitochondrial membrane where it constitutes about 20% of the total lipid composition. It is essential for the optimal function of numerous enzymes that are involved in mitochondrial energy metabolism (Wikipedia). Cardiolipin biosynthesis occurs mainly in the mitochondria, but there also exists an alternative synthesis route for CDP-diacylglycerol that takes place in the endoplasmic reticulum. This second route may supplement this pathway. All membrane-localized enzymes are coloured dark green in the image. First, dihydroxyacetone phosphate (or glycerone phosphate) from glycolysis is used by the cytosolic enzyme glycerol-3-phosphate dehydrogenase [NAD(+)] to synthesize sn-glycerol 3-phosphate. Second, the mitochondrial outer membrane enzyme glycerol-3-phosphate acyltransferase esterifies an acyl-group to the sn-1 position of sn-glycerol 3-phosphate to form 1-acyl-sn-glycerol 3-phosphate (lysophosphatidic acid or LPA). Third, the enzyme 1-acyl-sn-glycerol-3-phosphate acyltransferase converts LPA into phosphatidic acid (PA or 1,2-diacyl-sn-glycerol 3-phosphate) by esterifying an acyl-group to the sn-2 position of the glycerol backbone. PA is then transferred to the inner mitochondrial membrane to continue cardiolipin synthesis. Fourth, magnesium-dependent phosphatidate cytidylyltransferase catalyzes the conversion of PA into CDP-diacylglycerol. Fifth, CDP-diacylglycerol--glycerol-3-phosphate 3-phosphatidyltransferase synthesizes phosphatidylglycerophosphate (PGP). Sixth, phosphatidylglycerophosphatase and protein-tyrosine phosphatase dephosphorylates PGP to form phosphatidylglycerol (PG). Last, cardiolipin synthase catalyzes the synthesis of cardiolipin by transferring a phosphatidyl group from a second CDP-diacylglycerol to PG. It requires a divalent metal cation cofactor.

Reactions and transport
1. NADH + Dihydroxyacetone phosphate + Hydrogen Ion => NAD + Glycerol 3-phosphate; catalysed by Glycerol-3-phosphate dehydrogenase [NAD(+)], cytoplasmic (Gpd1)
2. Linoleoyl-CoA + Glycerol 3-phosphate => Coenzyme A + LPA(18:2(9Z,12Z)/0:0); catalysed by Glycerol-3-phosphate acyltransferase 1, mitochondrial (Gpam)
3. Linoleoyl-CoA + LPA(18:2(9Z,12Z)/0:0) => Coenzyme A + PA(18:2(9Z,12Z)/18:2(9Z,12Z)); catalysed by 1-acyl-sn-glycerol-3-phosphate acyltransferase epsilon (Agpat5)
4. Transport: PA(18:2(9Z,12Z)/18:2(9Z,12Z)) [Mitochondrial Outer Membrane] => PA(18:2(9Z,12Z)/18:2(9Z,12Z)) [Mitochondrial Inner Membrane]
5. Cytidine triphosphate + PA(18:2(9Z,12Z)/18:2(9Z,12Z)) => CDP-DG(18:2(9Z,12Z)/18:2(9Z,12Z)) + Pyrophosphate; catalysed by Phosphatidate cytidylyltransferase 2 (Cds2); EC 2.7.7.41
6. CDP-DG(18:2(9Z,12Z)/18:2(9Z,12Z)) + Glycerol 3-phosphate => Cytidine monophosphate + PGP(18:2(9Z,12Z)/18:2(9Z,12Z)); catalysed by CDP-diacylglycerol--glycerol-3-phosphate 3-phosphatidyltransferase, mitochondrial (Pgs1); EC 2.7.8.5
7. Water + PGP(18:2(9Z,12Z)/18:2(9Z,12Z)) => Phosphate + PG(18:2(9Z,12Z)/18:2(9Z,12Z)); catalysed by Phosphatidylglycerophosphatase and protein-tyrosine phosphatase 1 (Ptpmt1)
8. CDP-DG(18:2(9Z,12Z)/18:3(9Z,12Z,15Z)) + PG(18:2(9Z,12Z)/18:2(9Z,12Z)) => Cytidine monophosphate + CL(18:2(9Z,12Z)/18:2(9Z,12Z)/18:2(9Z,12Z)/18:3(9Z,12Z,15Z)); catalysed by Cardiolipin synthase (CMP-forming) (Crls1)

Linked pathways
Glycolysis via Dihydroxyacetone phosphate

Proteins
Glycerol-3-phosphate acyltransferase 1, mitochondrial (Gpam, Q61586); Phosphatidylglycerophosphatase and protein-tyrosine phosphatase 1 (Ptpmt1, Q66GT5); CDP-diacylglycerol--glycerol-3-phosphate 3-phosphatidyltransferase, mitochondrial (Pgs1, Q8BHF7); Phosphatidate cytidylyltransferase 2 (Cds2, Q99L43); 1-acyl-sn-glycerol-3-phosphate acyltransferase epsilon (Agpat5, Q9D1E8); Cardiolipin synthase (CMP-forming) (Crls1, Q80ZM8); Glycerol-3-phosphate dehydrogenase [NAD(+)], cytoplasmic (Gpd1, P13707)

Metabolites
CDP-DG(18:2(9Z,12Z)/18:2(9Z,12Z)); CDP-DG(18:2(9Z,12Z)/18:3(9Z,12Z,15Z)); CL(18:2(9Z,12Z)/18:2(9Z,12Z)/18:2(9Z,12Z)/18:3(9Z,12Z,15Z)); Coenzyme A; Cytidine monophosphate; Cytidine triphosphate; Dihydroxyacetone phosphate; Glycerol 3-phosphate; Hydrogen Ion; LPA(18:2(9Z,12Z)/0:0); Linoleoyl-CoA; NAD; NADH; PA(18:2(9Z,12Z)/18:2(9Z,12Z)); PG(18:2(9Z,12Z)/18:2(9Z,12Z)); PGP(18:2(9Z,12Z)/18:2(9Z,12Z)); Phosphate; Pyrophosphate; Water

References
PMID 22409430